Porphyrin and chlorophyll metabolism in Lactobacillus helveticus MTCC 5463
Subsystem of Lactobacillus helveticus MTCC 5463 (Tjmoutinho/Lactobacillus), a genome-scale metabolic model of Lactobacillus helveticus MTCC 5463. It holds 24 reactions and 1 gene.
The model file names no subsystems; reactions are grouped by the subsystem or pathway that their identifiers have in BiGG, VMH, KEGG or MetaCyc, so a group may be only a fragment of its pathway.

- ATP + L-Glutamate + tRNA-Glu -> PPi + AMP + H+ + L-Glutamyl-tRNA-Glu in the cytosol. L-Glutamate:tRNA(Glu) ligase (AMP-forming) (EC 6.1.1.17, 6.1.1.24), encoded by 947827_._8_._peg_._2029.
- Heme + 2 H+ -> Protoporphyrin + Fe2+ in the cytosol. protoheme ferro-lyase (protoporphyrin-forming) (EC 4.99.1.1), no gene assigned.
- 6 H2O + 2 Protoporphyrin -> 3 O2 + 2 ProtoporphyrinogenIX in the cytosol. Protoporphyrinogen-IX:oxygen oxidoreductase (EC 1.3.3.4), no gene assigned.
- 2 H2O + 2 CO2 + ProtoporphyrinogenIX -> O2 + 2 H+ + CoproporphyrinogenIII in the cytosol. Coproporphyrinogen:oxygen oxidoreductase(decarboxylating) (EC 1.3.3.3), no gene assigned.
- 4 CO2 + CoproporphyrinogenIII -> 4 H+ + UroporphyrinogenIII in the cytosol. Uroporphyrinogen-III carboxy-lyase (EC 4.1.1.37), no gene assigned.
- 2 S-Adenosyl-L-methionine + UroporphyrinogenIII -> 2 S-Adenosyl-homocysteine + H+ + Precorrin 2 in the cytosol. S-Adenosyl-L-methionine:uroporphyrin-III C-methyltransferase (EC 2.1.1.107), no gene assigned.
- S-Adenosyl-homocysteine + Cobalt-precorrin 4 -> S-Adenosyl-L-methionine + Cobalt-precorrin 3 in the cytosol. precorrin-3B C17-methyltransferase (EC 2.1.1.131), no gene assigned.
- S-Adenosyl-homocysteine + H+ + Cobalt-precorrin 5 -> S-Adenosyl-L-methionine + Cobalt-precorrin 4 in the cytosol. cobalt-precorrin-4 methyltransferase (EC 2.1.1.133), no gene assigned.
- NAD + Precorrin 2 -> NADH + 2 H+ + Sirohydrochlorin in the cytosol. S-Adenosyl-L-methionine:uroporphyrin-III C-methyltransferase (EC 1.3.1.76), no gene assigned.
- Sirohydrochlorin + Fe2+ -> 2 H+ + Siroheme in the cytosol. S-Adenosyl-L-methionine:uroporphyrin-III C-methyltransferase (EC 4.99.1.4), no gene assigned.
- NADP + Cobalt-precorrin 6B -> NADPH + H+ + Cobalt-precorrin 6 in the cytosol. precorrin-6A reductase (EC 1.3.1.54), no gene assigned.
- 2 H2O + 4 fe3 -> O2 + 4 H+ + 4 Fe2+ in the cytosol. Fe(II):oxygen oxidoreductase (EC 1.16.3.1), no gene assigned.
- 2 ADP + 2 Phosphate + 2 L-Glutamate + 2 H+ + Cob(II)yrinate diamide -> 2 H2O + 2 ATP + 2 L-Glutamine + Cobyrinate in the cytosol. cobyrinate:L-glutamine amido-ligase (ADP-forming) (EC 6.3.5.11), no gene assigned.
- Cobyrinate -> 2 H+ + Cobalt-precorrin 8 in the cytosol. precorrin-8X methylmutase (EC 5.4.1.2, 5.4.99.60), no gene assigned.
- 2 H+ + Cobalt-precorrin 2 -> Co2+ + Sirohydrochlorin in the cytosol. sirohydrochlorin cobalt-lyase (EC 4.99.1.3), no gene assigned.
- Nicotinate ribonucleotide + Dimethylbenzimidazole -> H+ + Niacin + alpha-Ribazole 5'-phosphate in the cytosol. Nicotinate-nucleotide:dimethylbenzimidazole phospho-D-ribosyltransferase (EC 2.4.2.21), no gene assigned.
- H2O + alpha-Ribazole 5'-phosphate -> Phosphate + alpha-Ribazole in the cytosol. alpha-ribazole 5-phosphate phosphatase (EC 3.1.3.73), no gene assigned.
- alpha-Ribazole + Adenosylcobinamide-GDP -> H+ + GMP + Calomide in the cytosol. Adenosylcobalamin 5'-phosphate synthase (EC 2.7.8.26), no gene assigned.
- ATP + H+ + Cobinamide -> Triphosphate + Adenosyl cobinamide in the cytosol. ATP:cobinamide Cobeta-adenosyltransferase (EC 2.5.1.17), no gene assigned.
- Triphosphate + Adenosyl cobyrinate diamide -> ATP + H+ + Cob(I)yrinate diamide in the cytosol. ATP:cob(I)yrinic acid-a,c-diamide Cobeta-adenosyltransferase (EC 2.5.1.17), no gene assigned.
- ADP + Phosphate + H+ + Adenosyl cobinamide -> ATP + 1-Aminopropan-2-ol + Adenosylcobyric acid in the cytosol. adenosylcobyric acid:(R)-1-aminopropan-2-ol ligase (ADP-forming) (EC 6.3.1.10), no gene assigned.
- 4 ADP + 4 Phosphate + 4 L-Glutamate + 4 H+ + Adenosylcobyric acid -> 4 H2O + 4 ATP + 4 L-Glutamine + Adenosyl cobyrinate diamide in the cytosol. adenosylcobyric acid synthase (glutamine-hydrolysing) (EC 6.3.5.10), no gene assigned.
- ATP + Adenosyl cobinamide -> ADP + H+ + Adenosyl cobinamide phosphate in the cytosol. Adenosyl cobinamide kinase (EC 2.7.1.156), no gene assigned.
- GTP + Adenosyl cobinamide phosphate -> PPi + H+ + Adenosylcobinamide-GDP in the cytosol. Adenosyl cobinamide phosphate guanyltransferase (EC 2.7.7.62), no gene assigned.